AGORA 1.03 Ruminococcus bicirculans 80/3: Peptide metabolism
Organism: Ruminococcus bicirculans 80/3
18 reactions and 2 genes.

reaction | equation | compartment | EC | gene rule | PMID
ALAASP1c: Hydrolysis of L-alanyl-L-aspartate | L-alanyl-L-aspartate + Water ⇌ L-alanine + L-aspartate(1-) | cytosol | - | 1160721.6.peg.1294 or 1160721.6.peg.1817 | -
ALAGLN1c: Hydrolysis of L-alanyl-L-glutamine | L-alanyl-L-glutamine + Water ⇌ L-alanine + L-glutamine | cytosol | - | 1160721.6.peg.1294 or 1160721.6.peg.1817 | -
ALAGLU1c: Hydrolysis of L-alanyl-L-glutamate | L-alanyl-L-glutamate + Water ⇌ L-alanine + L-glutamate(1-) | cytosol | - | 1160721.6.peg.1294 or 1160721.6.peg.1817 | -
ALAGLY1c: Hydrolysis of L-alanylglycine | L-alanylglycine + Water ⇌ L-alanine + Glycine | cytosol | - | 1160721.6.peg.1294 or 1160721.6.peg.1817 | -
ALAHIS1c: Hydrolysis of L-alanyl-L-histidine | L-alanyl-L-histidine + Water ⇌ L-alanine + L-histidine | cytosol | - | 1160721.6.peg.1294 or 1160721.6.peg.1817 | -
ALALEU1c: Hydrolysis of L-alanyl-L-leucine | L-alanyl-L-leucine + Water ⇌ L-alanine + L-leucine | cytosol | - | 1160721.6.peg.1294 or 1160721.6.peg.1817 | -
ALATHR1c: Hydrolysis of L-alanyl-L-threonine | L-alanyl-L-threonine + Water ⇌ L-alanine + L-threonine | cytosol | - | 1160721.6.peg.1294 or 1160721.6.peg.1817 | -
METALA1c: Hydrolysis of L-methionyl-L-alanine | Water + L-methionyl-L-alanine ⇌ L-alanine + L-methionine | cytosol | - | 1160721.6.peg.1294 or 1160721.6.peg.1817 | -
GLYMET1c: Hydrolysis of Glycyl-L-methionine | Glycyl-L-methionine + Water ⇌ Glycine + L-methionine | cytosol | - | 1160721.6.peg.1294 or 1160721.6.peg.1817 | -
GLYASN1c: Hydrolysis of Glycyl-L-asparagine | Glycyl-L-asparagine + Water ⇌ L-asparagine + Glycine | cytosol | - | 1160721.6.peg.1294 or 1160721.6.peg.1817 | -
GLYASP1c: Hydrolysis of Glycyl-L-aspartate | Glycyl-L-aspartate + Water ⇌ L-aspartate(1-) + Glycine | cytosol | - | 1160721.6.peg.1294 or 1160721.6.peg.1817 | -
GLYGLN1c: Hydrolysis of Glycyl-L-glutamine | Glycyl-L-glutamine + Water ⇌ L-glutamine + Glycine | cytosol | - | 1160721.6.peg.1294 or 1160721.6.peg.1817 | -
GLYGLU1c: Hydrolysis of Glycyl-L-glutamate | Glycyl-L-glutamate + Water ⇌ L-glutamate(1-) + Glycine | cytosol | - | 1160721.6.peg.1294 or 1160721.6.peg.1817 | -
GLYLEUHYDROc: Hydrolysis of Glycylleucine | Glycylleucine + Water ⇌ Glycine + L-leucine | cytosol | 3.4.11.2 | 1160721.6.peg.1294 or 1160721.6.peg.1817 | -
GLYPHEHYc: Hydrolysis of Glycylphenylalanine | Glycylphenylalanine + Water ⇌ Glycine + L-phenylalanine | cytosol | 3.4.11.2, 3.4.13 | 1160721.6.peg.1294 or 1160721.6.peg.1817 | -
GLYPROPRO1c: Hydrolysis of Prolylglycine | Glycylproline + Water ⇌ Glycine + L-proline | cytosol | 3.4.13.18 | 1160721.6.peg.1294 or 1160721.6.peg.1817 | -
GLYTYR1c: Hydrolysis of Glycyl-L-tyrosine | Glycyl-L-tyrosine + Water ⇌ Glycine + L-tyrosine | cytosol | - | 1160721.6.peg.1294 or 1160721.6.peg.1817 | -
AMPTASEGC: Gly-Cys aminopeptidase | Gly-Cys + Water → L-cysteine + Glycine | cytosol | - | 1160721.6.peg.1294 or 1160721.6.peg.1817 | -